Exchange and demand reactions in an organism or community that the file does not name
Subsystem of SRR9221938.asm1 (Gibbons-Lab/2021_microbiome_course_data), a genome-scale metabolic model of an organism or community that the file does not name. It holds 243 reactions.

Boundary reactions, cytosol, leaves the system: Lipoate (protein bound); Siroheme.

Boundary reactions, extracellular space, both ways: 1,5-Diaminopentane; 2',3'-Cyclic AMP; 2',3'-Cyclic CMP; 2',3'-Cyclic GMP; 2',3'-Cyclic UMP; 2,3-diaminopropionate; 2,5-diketo-D-gluconate; 2-Aminoethylphosphonate; 2 methylpropanoic acid; 3 AMP; 3 CMP; 3 Hydroxy 4 acetylthiobutanoic acid; 3 methylbutanoic acid; 3 UMP; 4-Aminobutanoate; 4-Amino-5-hydroxymethyl-2-methylpyrimidine; 4-Hydroxy-benzyl alcohol; Trans 4 Hydroxy L proline; 5-Methylthio-D-ribose; L-alanine-L-glutamate; 3 Hydroxy 6acetylthiohexanoic acid; 3 hydroxynonanoic acid; 3 Hydroxy 9 phenylnonanoic acid; 4-aminobenzoate-glutamate; Acetate; Acetoacetate; Acetaldehyde; N-Acetyl-D-glucosamine; N-Acetyl-D-mannosamine; N-Acetylneuraminate; R Acetoin; Adenine; Adenosine; Ala L asp L; Ala L glu L; Ala-L-Thr-L; D-Alanine; L-Alanine; Ala-Gln; Ala-His; Ala-Leu; L-alanylglycine; N-Acetyl-D-glucosamine(anhydrous)N-Acetylmuramic acid; L-Arabinose; Arbutin; L-Arginine; L-Asparagine; L-Aspartate; (R)-3-Hydroxybutanoate; Biotin; Butyrate (n-C4:0); Benzoate; Benzyl alcohol; Calcium; L-Carnosine; Cellobiose; Cys Gly; Choline; N,N'-diacetylchitobiose; Trans-Cinnamate; Citrate; Chloride; CO2; Carbon monoxide; Co2+; L-Carnitine; Copper; L-Cysteine; Cytidine; 2,3-dihydroxybenzoate; Deoxyribose; Enterochelin; Ethanolamine; Fe2+; Iron (Fe3+); Fe(III)dicitrate; Ferrypyoverdine P putida KT2440 specific; Fe-enterobactin; Folate; Formate; N-Formimidoyl-L-glutamate; Formamide; D-Fructose; Fumarate; Beta D-Galactose; D-Galactose; D-Galactarate; D-Galactonate; D Galactarate; Galactomannan(n=4 repeat units mannose, alpha-1,4 man); Galactomannan(n=6 repeat units mannose, alpha-1,4 man); Galactitol; D-Galacturonate; D-Glucosamine; D-Glucose; Alpha D-glucose; Glucomannan (n=4 repeat units, glc beta-1,4 man); Glucomannan (n=6 repeat units, glc beta-1,4 man); D Gluconate; D-Glucarate; L-Glutamine; L-Glutamate; Beta-1,3/1,4-glucan (Barley, n=4, Glc beta1->3,4 Glc); Beta-1,3/1,4-glucan (Barley, n=6, Glc beta1->3,4 Glc); Gly asn L; Gly asp L; Gly-Cys; Glycine; Gly-Gln; Gly glu L; Gly-Leu; Gly-Met; Gly-Phe; Gly pro L C7H12N2O3; Gly-Tyr; Glycine betaine; Glycerol 3-phosphate; Glycolate; Glycine-glycine-glutamine tripeptide; Guanosine; Reduced glutathione; Guanine; Hydrogen; H2O; Hydrogen sulfide; H+; Hydroxylamine; Bicarbonate; Hexanesulfonate; L-Histidine; Hydroquinone; Hexanoate (n-C6:0); Hypoxanthine; Isobutanol; Isocitrate; L-Isoleucine; Indole 3 acetate; Indole; Myo-Inositol; Iron bound extracellular staphyloferrin A; Iron bound extracellular staphyloferrin B; Potassium; L-Lactate; Lactose; L-Leucine; Lipoate; Laminaribiose; Linoleic acid (all cis C18:2) n-6; L-Lysine; Lysine-glutamine-glycine tripeptide.

Boundary reactions, extracellular space, both ways: D-Malate; L-Malate; Maltose; Maltoheptaose; Maltohexaose; Maltotriose; D-Mannose; Melibiose; Methanol; Met L ala L C8H16N2O3S; D-Methionine; L-Methionine; L methionine R oxide; L Methionine S oxide; L-methionine-R-sulfoxide; L-Methionine Sulfoxide; Magnesium; Manganese; D-Mannitol 1-phosphate; D-Mannitol; Molybdate; Methanesulfonate; Nitrogen; Nicotinate; Ammonium; Nitrite; Nitrate; Nitric oxide; O2; L Ornithine; Ornithine; Oxalate; Phenylacetaldehyde; Phenylethyl alcohol; Phenethylamine; L-Phenylalanine; 10 Phenyldecanoic acid; Phosphate; Propanoyl phosphate; Diphosphate; L-Proline; L-Prolinylglycine; Proline-histidine-glutamine tripeptide; Putrescine; Petroselaidic acid; Pyridoxine; Pyoverdine P putida specific; D-Ribose; Riboflavin C17H20N4O6; L-Rhamnose; Sulfur; Salmochelin-S4; Salmochelin-S4-Fe-III; D-Sorbitol; Selenate; D-Serine; L-Serine; Serine-glutamine-glycine tripeptide; Selenite; Sulfite; Sulfate; Spermidine; Staphyloferrin A; Staphyloferrin B; Succinate; Sucrose; D-tartrate; L-tartrate; Taurine; Thiamin; L-Threonine; Thymine; Toluene; Trehalose; L-Tryptophan; Thiosulfate; L-Tyrosine; Undecaprenyl diphosphate; Undecaprenyl phosphate; UDP-D-glucuronate; Uracil; Urate; Uridine; Vaccenic acid; L-Valine; Xanthine; Xylotriose; D-Xylose; Xylan (4 backbone units, 1 glcur side chain); Xylobiose; Zinc.